Paracoccus_denitrificans (SergioBordel/ModelParacoccus): beta-Alanine metabolism
Organism: Paracoccus denitrificans
8 reactions and 17 genes.
The model file names no subsystems; reactions are grouped by the subsystem or pathway that their identifiers have in BiGG, VMH, KEGG or MetaCyc, so a group may be only a fragment of its pathway.

- H2O + N-Acetyl-beta-alanine ⇌ Acetate + beta-Alanine in the cytosol_0. N-Acetyl-beta-alanine amidohydrolase (EC 3.5.1.21), encoded by 6666666.653812.peg.2542.
- ATP + beta-Alanine + Pantoate ⇌ PPi + AMP + 2 H+ + PAN in the cytosol_0. Pantoate beta alanine ligase AMP forming (EC 6.3.2.1), encoded by 6666666.653812.peg.1696.
- NADH + 2 H+ + beta-Alanine ⇌ H2O + NAD + 3-Aminopropanal in the cytosol_0. 3 aminopropanal NAD plus oxidoreductase (EC 1.2.1.-, 1.2.1.19, 1.2.1.3), encoded by 6666666.653812.peg.2039 or 6666666.653812.peg.1085 or 6666666.653812.peg.4936 or 6666666.653812.peg.1292 or 6666666.653812.peg.5123 or 6666666.653812.peg.4722 or 6666666.653812.peg.4033 or 6666666.653812.peg.5153 or 6666666.653812.peg.3324 or 6666666.653812.peg.2425 or 6666666.653812.peg.1085 or 6666666.653812.peg.4936 or 6666666.653812.peg.1292 or 6666666.653812.peg.5123 or 6666666.653812.peg.4722 or 6666666.653812.peg.4033 or 6666666.653812.peg.5153 or 6666666.653812.peg.3324 or 6666666.653812.peg.2425.
- L-Aspartate + H+ → CO2 + beta-Alanine in the cytosol_0. L aspartate 1 carboxy lyase beta alanine forming (EC 4.1.1.11, 4.1.1.15), no gene assigned.
- NAD + CoA + 3-Oxopropanoate ⇌ NADH + CO2 + Acetyl-CoA in the cytosol_0. 3 Oxopropanoate NAD plus oxidoreductase decarboxylating CoA acetylating (EC 1.2.1.18, 1.2.1.27), encoded by 6666666.653812.peg.4654.
- CoA + 2 H+ + Hydracrylic acid ⇌ H2O + 3-Hydroxypropanoyl-CoA in the cytosol_0. rxn02261 (EC 3.1.2.4), encoded by 6666666.653812.peg.4656.
- 3-Hydroxypropanoyl-CoA ⇌ H2O + Acrylyl-CoA in the cytosol_0. 3-Hydroxypropionyl-CoA hydro-lyase (EC 4.2.1.116, 4.2.1.17), encoded by 6666666.653812.peg.203 or 6666666.653812.peg.203 or 6666666.653812.peg.2003.
- beta-Alanyl-CoA ⇌ NH3 + Acrylyl-CoA in the cytosol_0. beta alanyl CoA ammonia lyase acryloyl CoA forming (EC 4.3.1.6), encoded by 6666666.653812.peg.2074.